Ethylbenzene degradation in Mycobacterium tuberculosis (strain F11)
Subsystem of Path2Models BMID000000140933, a genome-scale metabolic model of Mycobacterium tuberculosis (strain F11). It holds 1 reaction and 1 gene.
The model assigns no subsystems; reactions are grouped by the KEGG pathway of their KEGG reaction, so a group may be only a fragment of its pathway. Arrows are two-way because the pipeline did not curate directions.

- H(+) + NADH(2-) + ethylbenzene + dioxygen ⇌ cis-1,2-dihydro-3-ethylcatechol + NAD(+) in the intracellular. R05440 (EC 1.14.12.-), encoded by TBFG_11897.